kaleta_new (LewisLabUCSD/celegans_reconciliation): val,leu,ile degradation
Organism: Caenorhabditis elegans
52 reactions and 36 genes.

- 2-Oxoglutarate + L-isoleucine => (S)-3-Methyl-2-oxopentanoate + L-glutamate in the cytosol. Isoleucine transaminase (EC 2.6.1.42), encoded by (bcat-1 [WBGene00001149]) or (Y44A6D.5 [WBGene00012855]). PMID 11035803. Synonyms: none
proteins: K02A4.1, Y44A6D.5
citations:
- (S)-3-Methyl-2-oxopentanoate + CoA + NAD+ <=> CO2 + NADH + 2-Methylbutanoyl-CoA in the cytosol. OIVD3 c (EC 1.2.1.25), encoded by (dbt-1 [WBGene00014054] and madd-3 [tag-172] and dld-1 [WBGene00010794]) or (dbt-1 [WBGene00014054] and bckd-1A [WBGene00012713] and dld-1 [WBGene00010794]). Synonyms: none
proteins: ZK669.4, MONOMER909-162, LLC1.3, MONOMER909-2525
citations:
- H+ + FAD + 2-Methylbutanoyl-CoA => FADH2 + tiglyl-CoA in the cytosol. 2-methylacyl-CoA dehydrogenase (EC 1.3.99.12), encoded by (acds-10 [WBGene00019599]) or (acdh-8 [WBGene00019406]). Synonyms: Branched-chain acyl-CoA dehydrogenase
proteins: K09H11.1, K05F1.3
citations:
- H2O + tiglyl-CoA => (S)-3-Hydroxy-2-methylbutyryl-CoA in the cytosol. Tiglyl-CoA hydratase (EC 4.2.1.17), encoded by (ech-1.2 [WBGene00020347]) or (ech-7 [WBGene00001156]) or (ech-6 [WBGene00001155]) or (ech-5 [WBGene00001154]) or (ech-3 [WBGene00001152]) or (ech-1.1 [ech-1]). Synonyms: none
proteins: MONOMER909-4469, Y105E8A.4, T05G5.6, F56B3.5, F43H9.1, C29F3.1
citations:
- NAD+ + (S)-3-Hydroxy-2-methylbutyryl-CoA <=> H+ + NADH + 2-Methyl-3-acetoacetyl-CoA in the cytosol. (2S,3S)-3-hydroxy-2-methylbutanoyl-CoA:NAD+ oxidoreductase (EC 1.1.1.35), encoded by (hacd-1 [WBGene00019978]) or (F54C8.1 [WBGene00010035]) or (ech-9 [WBGene00001158]) or (ech-8 [WBGene00001157]) or (B0272.3 [WBGene00007129]) or (ard-1 [WBGene00000181]). Synonyms: none
proteins: R09B5.6, F54C8.1, F01G10.3, F01G10.2, B0272.3, F01G4.2
citations:
- CoA + 2-Methyl-3-acetoacetyl-CoA <=> Acetyl-CoA + Propanoyl-CoA in the cytosol. acetyl-CoA:propanoyl-CoA 2-C-acetyltransferase (EC 2.3.1.16), encoded by acaa-2 [WBGene00009952]. Synonyms: none
proteins: F53A2.7
citations:
- Hydroxymethylglutaryl-CoA <=> Acetoacetate + Acetyl-CoA in the cytosol. Hydroxymethylglutaryl-CoA lyase (EC 4.1.3.4), encoded by Y71G12B.10 [WBGene00022150]. Synonyms: HMG-CoA lyase, 3-hydroxy-3-methylglutarate-CoA lyase
proteins: Y71G12B.10
citations:
- Acetoacetate + Succinyl-CoA <=> Succinate + Acetoacetyl-CoA in the cytosol. succinyl-CoA:acetoacetate CoA-transferase (EC 2.8.3.5), encoded by C05C10.3 [WBGene00007330]. Synonyms: none
proteins: C05C10.3
citations:
- NAD+ + (S)-3-Hydroxy-2-methylbutyryl-CoA => H+ + NADH + 2-Methyl-3-acetoacetyl-CoA in the cytosol. 3-hydroxy-2-methylbutyryl-CoA dehydrogenase (EC 1.1.1.178), encoded by ard-1 [WBGene00000181]. Synonyms: 2-methyl-3-hydroxybutyryl-CoA dehydrogenase
proteins: F01G4.2
citations:
- 2-Oxoglutarate + L-leucine <=> 4-Methyl-2-oxopentanoate + L-glutamate in the cytosol. Leucine transaminase (EC 2.6.1.42), encoded by (bcat-1 [WBGene00001149]) or (Y44A6D.5 [WBGene00012855]). Synonyms: none
proteins: K02A4.1, Y44A6D.5
citations:
- 4-Methyl-2-oxopentanoate + CoA + NAD+ => CO2 + NADH + Isovaleryl-CoA in the cytosol. branched-chain α-keto acid dehydrogenase complex (for 4-mehtyl-2-oxopentanoate) (EC 1.2.1.25), encoded by (dbt-1 [WBGene00014054] and madd-3 [tag-172] and dld-1 [WBGene00010794]) or (dbt-1 [WBGene00014054] and bckd-1A [WBGene00012713] and dld-1 [WBGene00010794]). Synonyms: none
proteins: ZK669.4, MONOMER909-162, LLC1.3, MONOMER909-2525
citations:
- H+ + FAD + Isovaleryl-CoA => FADH2 + 3-Methylbut-2-enoyl-CoA in the cytosol. 3-Methylbutanoyl-CoA:(acceptor) 2,3-oxidoreductase (EC 1.3.99.10), encoded by ivd-1 [WBGene00015326]. Synonyms: none
proteins: C02B10.1
citations:
- Bicarbonate + ATP + 3-Methylbut-2-enoyl-CoA => Phosphate + 2 H+ + ADP + 3-Methylglutaconyl-CoA in the cytosol. 3-Methylcrotonoyl-CoA:carbon-dioxide ligase (ADP-forming) (EC 6.4.1.4), encoded by mccc-1 [WBGene00009319]. Synonyms: none
proteins: F32B6.2
citations:
- Hydroxymethylglutaryl-CoA <=> H2O + 3-Methylglutaconyl-CoA in the cytosol. Methylglutaconyl-CoA hydratase (EC 4.2.1.18), encoded by ech-5 [WBGene00001154]. Synonyms: none
proteins: F56B3.5
citations:
- H2O + 3-Methylbut-2-enoyl-CoA => 3-hydroxyisovaleryl-CoA in the cytosol. 3-Hydroxyisopentyl-CoA hydro-lyase (EC 4.2.1.17), encoded by (ech-7 [WBGene00001156]) or (ech-1.2 [WBGene00020347]) or (ech-6 [WBGene00001155]) or (ech-5 [WBGene00001154]) or (ech-3 [WBGene00001152]) or (ech-1.1 [ech-1]). Synonyms: none
proteins: Y105E8A.4, MONOMER909-4469, T05G5.6, F56B3.5, F43H9.1, C29F3.1
citations:
- H+ + FAD + Isovaleryl-CoA => FADH2 + 3-Methylbut-2-enoyl-CoA in the cytosol. RXN909 34 c (EC 1.3.99.3), encoded by (acds-10 [WBGene00019599]) or (acdh-8 [WBGene00019406]). Synonyms: none
proteins: K09H11.1, K05F1.3
citations:
- 2-Oxoglutarate + L-valine <=> 3-Methyl-2-oxobutanoate + L-glutamate in the cytosol. Valine transaminase (EC 2.6.1.42), encoded by (bcat-1 [WBGene00001149]) or (Y44A6D.5 [WBGene00012855]). Synonyms: none
proteins: K02A4.1, Y44A6D.5
citations:
- 3-Methyl-2-oxobutanoate + CoA + NAD+ <=> CO2 + NADH + Isobutyryl-CoA in the cytosol. 2-oxoisovalerate dehydrogenase (acylating) (EC 1.2.1.25), encoded by (dbt-1 [WBGene00014054] and madd-3 [tag-172] and dld-1 [WBGene00010794]) or (dbt-1 [WBGene00014054] and bckd-1A [WBGene00012713] and dld-1 [WBGene00010794]). Synonyms: none
proteins: ZK669.4, MONOMER909-162, LLC1.3, MONOMER909-2525
citations:
- H+ + FAD + Isobutyryl-CoA => FADH2 + 2-Methylprop-2-enoyl-CoA in the cytosol. RXN909 24 c (EC 1.3.99.3), encoded by (acds-10 [WBGene00019599]) or (acdh-8 [WBGene00019406]). Synonyms: none
proteins: K09H11.1, K05F1.3
citations:
- H2O + 2-Methylprop-2-enoyl-CoA <=> (S)-3-Hydroxyisobutyryl-CoA in the cytosol. Methylacrylyl-CoA hydratase (EC 4.2.1.17), encoded by (ech-7 [WBGene00001156]) or (ech-1.2 [WBGene00020347]) or (ech-6 [WBGene00001155]) or (ech-5 [WBGene00001154]) or (ech-3 [WBGene00001152]) or (ech-1.1 [ech-1]). Synonyms: none
proteins: Y105E8A.4, MONOMER909-4469, T05G5.6, F56B3.5, F43H9.1, C29F3.1
citations:
- H2O + (S)-3-Hydroxyisobutyryl-CoA <=> H+ + CoA + 3-Hydroxy-2-methylpropanoate in the nucleus. 3-hydroxyisobutyryl-CoA hydrolase (EC 3.1.2.4), encoded by hach-1 [WBGene00017301]. Synonyms: none
proteins: MONOMER909-2960
citations:
- Hydroxymethylglutaryl-CoA <=> Acetoacetate + Acetyl-CoA in the mitochondrion. Hydroxymethylglutaryl-CoA lyase (EC 4.1.3.4), encoded by Y71G12B.10 [WBGene00022150]. Synonyms: HMG-CoA lyase, 3-hydroxy-3-methylglutarate-CoA lyase
proteins: Y71G12B.10
citations:
- Acetoacetate + Succinyl-CoA <=> Succinate + Acetoacetyl-CoA in the mitochondrion. succinyl-CoA:acetoacetate CoA-transferase (EC 2.8.3.5), encoded by C05C10.3 [WBGene00007330]. Synonyms: none
proteins: C05C10.3
citations:
- CoA + 2-Methyl-3-acetoacetyl-CoA <=> Acetyl-CoA + Propanoyl-CoA in the mitochondrion. acetyl-CoA:propanoyl-CoA 2-C-acetyltransferase (EC 2.3.1.16), encoded by (acaa-2 [WBGene00009952]) or (hadb-1 [WBGene00015125]). Synonyms: none
proteins: F53A2.7, B0303.3
citations:
- Hydroxymethylglutaryl-CoA <=> H2O + 3-Methylglutaconyl-CoA in the mitochondrion. Methylglutaconyl-CoA hydratase (EC 4.2.1.18), encoded by ech-5 [WBGene00001154]. Synonyms: none
proteins: F56B3.5
citations:
- NAD+ + 3-Hydroxy-2-methylpropanoate => H+ + NADH + methylmalonate semialdehyde in the cytosol. 3-hydroxyisobutyrate dehydrogenase (EC 1.1.1.35), encoded by (hacd-1 [WBGene00019978]) or (F54C8.1 [WBGene00010035]) or (ech-9 [WBGene00001158]) or (ech-8 [WBGene00001157]) or (B0272.3 [WBGene00007129]). Synonyms: none
proteins: R09B5.6, F54C8.1, F01G10.3, F01G10.2, B0272.3
citations:
- H2O + NAD+ + methylmalonate semialdehyde => methylmalonate + 2 H+ + NADH in the cytosol. (S)-Methylmalonate semialdehyde:NAD+ oxidoreductase (EC 1.2.1.3), encoded by (alh-2 [WBGene00000108]) or (alh-1 [WBGene00000107]). PMID 15996007. Synonyms: none
proteins: K04F1.15, MONOMER909-2989
citations:
- methylmalonate + H+ + CoA <=> H2O + (R)-methylmalonyl-CoA in the cytosol. RXN909 29 c, no gene assigned. Synonyms: none
citations:
- H2O + 2-Methylprop-2-enoyl-CoA <=> (S)-3-Hydroxyisobutyryl-CoA in the mitochondrion. Methylacrylyl-CoA hydratase (EC 4.2.1.17), encoded by (ech-7 [WBGene00001156]) or (ech-6 [WBGene00001155]) or (ech-5 [WBGene00001154]) or (ech-3 [WBGene00001152]) or (ech-1.1 [ech-1]). Synonyms: none
proteins: Y105E8A.4, T05G5.6, F56B3.5, F43H9.1, C29F3.1
citations:
- H2O + (S)-3-Hydroxyisobutyryl-CoA <=> H+ + CoA + 3-Hydroxy-2-methylpropanoate in the mitochondrion. 3-hydroxyisobutyryl-CoA hydrolase (EC 3.1.2.4), encoded by hach-1 [WBGene00017301]. Synonyms: none
proteins: MONOMER909-2960
citations:
- NAD+ + 3-Hydroxy-2-methylpropanoate <=> H+ + methylmalonate-semialdehyde + NADH in the mitochondrion. 3-hydroxyisobutyrate dehydrogenase (EC 1.1.1.31), encoded by B0250.5 [WBGene00007122]. Synonyms: none
proteins: B0250.5
citations:
- L-glutamate + methylmalonate-semialdehyde => 2-Oxoglutarate + L-3-Amino-isobutanoate in the mitochondrion. L-3-amino-isobutanoate:2-oxoglutarate aminotransferase (EC 2.6.1.22), encoded by gta-1 [WBGene00001794]. Synonyms: none
proteins: K04D7.3
citations:
- 2-Oxoglutarate + L-isoleucine => (S)-3-Methyl-2-oxopentanoate + L-glutamate in the mitochondrion. Isoleucine transaminase (EC 2.6.1.42), encoded by (bcat-1 [WBGene00001149]) or (Y44A6D.5 [WBGene00012855]). PMID 11035803. Synonyms: none
proteins: K02A4.1, Y44A6D.5
citations:
- (S)-3-Methyl-2-oxopentanoate + CoA + NAD+ <=> CO2 + NADH + 2-Methylbutanoyl-CoA in the mitochondrion. OIVD3 m (EC 1.2.1.25), encoded by (dbt-1 [WBGene00014054] and madd-3 [tag-172] and dld-1 [WBGene00010794]) or (dbt-1 [WBGene00014054] and bckd-1A [WBGene00012713] and dld-1 [WBGene00010794]). Synonyms: none
proteins: ZK669.4, MONOMER909-162, LLC1.3, MONOMER909-2525
citations:
- H+ + FAD + 2-Methylbutanoyl-CoA => FADH2 + tiglyl-CoA in the mitochondrion. 2-methylacyl-CoA dehydrogenase (EC 1.3.99.12), encoded by (acdh-7 [WBGene00020812]) or (acdh-10 [WBGene00020366]) or (acdh-8 [WBGene00019406]) or (acdh-3 [WBGene00019433]). Synonyms: Branched-chain acyl-CoA dehydrogenase
proteins: T25G12.5, T08G2.3, K05F1.3, K06A5.6
citations:
- H2O + tiglyl-CoA => (S)-3-Hydroxy-2-methylbutyryl-CoA in the mitochondrion. Tiglyl-CoA hydratase (EC 4.2.1.17), encoded by (ech-7 [WBGene00001156]) or (ech-6 [WBGene00001155]) or (ech-5 [WBGene00001154]) or (ech-3 [WBGene00001152]) or (ech-1.1 [ech-1]). Synonyms: none
proteins: Y105E8A.4, T05G5.6, F56B3.5, F43H9.1, C29F3.1
citations:
- NAD+ + (S)-3-Hydroxy-2-methylbutyryl-CoA <=> H+ + NADH + 2-Methyl-3-acetoacetyl-CoA in the mitochondrion. (2S,3S)-3-hydroxy-2-methylbutanoyl-CoA:NAD+ oxidoreductase (EC 1.1.1.35), encoded by (F54C8.1 [WBGene00010035]) or (ech-9 [WBGene00001158]) or (B0272.3 [WBGene00007129]) or (ard-1 [WBGene00000181]). Synonyms: none
proteins: F54C8.1, F01G10.3, B0272.3, F01G4.2
citations:
- NAD+ + (S)-3-Hydroxy-2-methylbutyryl-CoA => H+ + NADH + 2-Methyl-3-acetoacetyl-CoA in the mitochondrion. 3-hydroxy-2-methylbutyryl-CoA dehydrogenase (EC 1.1.1.178), encoded by ard-1 [WBGene00000181]. Synonyms: 2-methyl-3-hydroxybutyryl-CoA dehydrogenase
proteins: F01G4.2
citations:
- 2-Oxoglutarate + L-leucine <=> 4-Methyl-2-oxopentanoate + L-glutamate in the mitochondrion. Leucine transaminase (EC 2.6.1.42), encoded by (bcat-1 [WBGene00001149]) or (Y44A6D.5 [WBGene00012855]). Synonyms: none
proteins: K02A4.1, Y44A6D.5
citations:
- 4-Methyl-2-oxopentanoate + CoA + NAD+ => CO2 + NADH + Isovaleryl-CoA in the mitochondrion. branched-chain α-keto acid dehydrogenase complex (for 4-mehtyl-2-oxopentanoate) (EC 1.2.1.25), encoded by (dbt-1 [WBGene00014054] and madd-3 [tag-172] and dld-1 [WBGene00010794]) or (dbt-1 [WBGene00014054] and bckd-1A [WBGene00012713] and dld-1 [WBGene00010794]). Synonyms: none
proteins: ZK669.4, MONOMER909-162, LLC1.3, MONOMER909-2525
citations:
- H+ + FAD + Isovaleryl-CoA => FADH2 + 3-Methylbut-2-enoyl-CoA in the mitochondrion. 3-Methylbutanoyl-CoA:(acceptor) 2,3-oxidoreductase (EC 1.3.99.10), encoded by ivd-1 [WBGene00015326]. Synonyms: none
proteins: C02B10.1
citations:
- Bicarbonate + ATP + 3-Methylbut-2-enoyl-CoA => Phosphate + 2 H+ + ADP + 3-Methylglutaconyl-CoA in the mitochondrion. 3-Methylcrotonoyl-CoA:carbon-dioxide ligase (ADP-forming) (EC 6.4.1.4), encoded by mccc-1 [WBGene00009319]. Synonyms: none
proteins: F32B6.2
citations:
- H2O + 3-Methylbut-2-enoyl-CoA => 3-hydroxyisovaleryl-CoA in the mitochondrion. 3-Hydroxyisopentyl-CoA hydro-lyase (EC 4.2.1.17), encoded by (ech-7 [WBGene00001156]) or (ech-6 [WBGene00001155]) or (ech-5 [WBGene00001154]) or (ech-3 [WBGene00001152]) or (ech-1.1 [ech-1]). Synonyms: none
proteins: Y105E8A.4, T05G5.6, F56B3.5, F43H9.1, C29F3.1
citations:
- H+ + FAD + Isovaleryl-CoA => FADH2 + 3-Methylbut-2-enoyl-CoA in the mitochondrion. RXN909 34 m (EC 1.3.99.3), encoded by (acdh-7 [WBGene00020812]) or (acdh-10 [WBGene00020366]) or (acdh-8 [WBGene00019406]). Synonyms: none
proteins: T25G12.5, T08G2.3, K05F1.3
citations:
- 2-Oxoglutarate + L-valine <=> 3-Methyl-2-oxobutanoate + L-glutamate in the mitochondrion. Valine transaminase (EC 2.6.1.42), encoded by (bcat-1 [WBGene00001149]) or (Y44A6D.5 [WBGene00012855]). Synonyms: none
proteins: K02A4.1, Y44A6D.5
citations:
- 3-Methyl-2-oxobutanoate + CoA + NAD+ <=> CO2 + NADH + Isobutyryl-CoA in the mitochondrion. 2-oxoisovalerate dehydrogenase (acylating) (EC 1.2.1.25), encoded by (dbt-1 [WBGene00014054] and madd-3 [tag-172] and dld-1 [WBGene00010794]) or (dbt-1 [WBGene00014054] and bckd-1A [WBGene00012713] and dld-1 [WBGene00010794]). Synonyms: none
proteins: ZK669.4, MONOMER909-162, LLC1.3, MONOMER909-2525
citations:
- H+ + FAD + Isobutyryl-CoA => FADH2 + 2-Methylprop-2-enoyl-CoA in the mitochondrion. isobutyryl-CoA dehydrogenase (EC 1.3.99.12), encoded by acdh-3 [WBGene00019433]. Synonyms: none
proteins: K06A5.6
citations:
- H+ + FAD + Isobutyryl-CoA => FADH2 + 2-Methylprop-2-enoyl-CoA in the mitochondrion. RXN909 24 m (EC 1.3.99.3), encoded by (acdh-7 [WBGene00020812]) or (acdh-10 [WBGene00020366]) or (acdh-8 [WBGene00019406]). Synonyms: none
proteins: T25G12.5, T08G2.3, K05F1.3
citations:
- H2O + CoA + methylmalonate-semialdehyde + NAD+ => Bicarbonate + H+ + NADH + Propanoyl-CoA in the mitochondrion. Methylmalonate-semialdehyde dehydrogenase (acylating) (EC 1.2.1.27), encoded by alh-8 [WBGene00000114]. Synonyms: none
proteins: MONOMER909-3340
citations:
- NAD+ + 3-Hydroxy-2-methylpropanoate => H+ + NADH + methylmalonate semialdehyde in the mitochondrion. 3-hydroxyisobutyrate dehydrogenase (EC 1.1.1.35), encoded by (F54C8.1 [WBGene00010035]) or (ech-9 [WBGene00001158]) or (B0272.3 [WBGene00007129]). Synonyms: none
proteins: F54C8.1, F01G10.3, B0272.3
citations:
- H2O + NAD+ + methylmalonate semialdehyde => methylmalonate + 2 H+ + NADH in the mitochondrion. (S)-Methylmalonate semialdehyde:NAD+ oxidoreductase (EC 1.2.1.3), encoded by (alh-9 [WBGene00000115]) or (alh-2 [WBGene00000108]) or (alh-1 [WBGene00000107]). PMID 15996007. Synonyms: none
proteins: F01F1.6, K04F1.15, MONOMER909-2989
citations:
- methylmalonate + H+ + CoA <=> H2O + (R)-methylmalonyl-CoA in the mitochondrion. RXN909 29 m, no gene assigned. Synonyms: none
citations:

Genes: ech-7, ech-6, ech-5, ech-3, ech-1.1, ech-1.2, bcat-1, Y44A6D.5, mccc-1, ivd-1, acdh-3, hacd-1, F54C8.1, ech-9, ech-8, B0272.3, ard-1, hach-1, B0250.5, dbt-1, madd-3, dld-1, bckd-1A, gta-1, acaa-2, hadb-1, Y71G12B.10, acds-10, acdh-8, C05C10.3, acdh-7, acdh-10, alh-9, alh-2, alh-1, alh-8